Thiamine metabolism in Helicobacter pylori CPY3281
Subsystem of AGORA2 Helicobacter pylori CPY3281, a genome-scale metabolic model of Helicobacter pylori CPY3281, version 2.01. It holds 7 reactions and 12 genes.
Reactions are grouped by the subsystem they have in other AGORA2 strains.

reaction | equation | compartment | EC | gene rule | PMID
HETZK: hydroxyethylthiazole kinase | 4-Methyl-5-(2-hydroxyethyl)-thiazole + ATP → 4-Methyl-5-(2-phosphoethyl)-thiazole + ADP + H+ | cytoplasm | 2.7.1.50 | WP_001869549.1 or DV60_RS07260 | -
TMPPP: thiamine-phosphate diphosphorylase | 2-Methyl-4-amino-5-hydroxymethylpyrimidine diphosphate + 4-Methyl-5-(2-phosphoethyl)-thiazole + H+ → Diphosphate + Thiamin monophosphate | cytoplasm | 2.5.1.3 | DV60_RS07250 | -
TMPPP_1: Thiamine-phosphate diphosphorylase | 2-Methyl-4-amino-5-hydroxymethylpyrimidine diphosphate + 4-Methyl-5-[2-(phosphonooxy)ethyl]-1,3-thiazole-2-carboxylate + 2 H+ ⇌ CO2 + Diphosphate + Thiamin monophosphate | cytoplasm | - | 992017.3.996_5.peg | -
HMPK1: hydroxymethylpyrimidine kinase (ATP) | 4-Amino-5-hydroxymethyl-2-methylpyrimidine + ATP → 4-Amino-2-methyl-5-phosphomethylpyrimidine + ADP + H+ | cytoplasm | 2.7.1.49 | DV60_RS07255 | -
PMPK: phosphomethylpyrimidine kinase | 4-Amino-2-methyl-5-phosphomethylpyrimidine + ATP → 2-Methyl-4-amino-5-hydroxymethylpyrimidine diphosphate + ADP | cytoplasm | 2.7.4.7 | 992017.3.997_18.peg | -
THZPSN: thiazole phosphate synthesis | ATP + L-cysteine + 1-deoxy-D-xylulose 5-phosphate + L-tyrosine → 4-Hydroxy-benzyl alcohol + 4-Methyl-5-(2-phosphoethyl)-thiazole + L-alanine + AMP + CO2 + H2O + H+ + Diphosphate | cytoplasm | - | unknown genes and (DV60_RS07095 or DV60_RS07100) and (WP_001147626.1 or DV60_RS05390 or DV60_RS03815) | -
TMDPK: Thiamin Pyrophosphokinase (Ec 2.7.6.2) | ATP + Thiamin → AMP + H+ + Thiamine diphosphate | cytoplasm | 2.7.6.2 | DV60_RS08960 | -

Genes: WP_001869549.1, DV60_RS07260, DV60_RS07255, 992017.3.997_18.peg, DV60_RS07095, DV60_RS07100, WP_001147626.1, DV60_RS05390, DV60_RS03815, DV60_RS08960, DV60_RS07250, 992017.3.996_5.peg